One subsystem of blankName (saracardoso/Metabolic_Models), a genome-scale metabolic model of Homo sapiens: 40 reactions and 81 genes.

1. MAR03905, EC 1.1.1.1, 1.1.1.71
   ethanol + NAD+ → acetaldehyde + H+ + NADH  (cytosol)
   Genes: ADHFE1 or ADH6 or PTGR3 or ADH1A or ADH7 or ADH1B or ADH5 or ADH4 or ADH1C
   Evidence: PMID 10868354, 12491384, 12818203, 14674758, 15289102, 15299346, 15327949, 15682493, 15713978 Closed in the default model.

2. MAR04283, EC 1.2.1.5
   acetaldehyde + H2O + NADP+ → acetate + 2 H+ + NADPH  (cytosol)
   Genes: ALDH3B1 or ALDH3A1 or ALDH3B2 or ALDH1A3
   Evidence: PMID 16411662, 2060039, 7779080, 8155713, 8605195, 9228057 Closed in the default model.

3. MAR04097, EC 6.2.1.1
   acetate + ATP + CoA → acetyl-CoA + AMP + PPi  (cytosol)
   Genes: ACSS2
   Evidence: PMID 10843999, 11150295, 2884217, 4737256, 5995

4. MAR04133, EC 6.2.1.1
   acetate + ATP + H+ → acetyl adenylate + PPi  (cytosol)
   Genes: ACSS2
   Evidence: PMID 10843999, 14086739, 238571, 2901103

5. MAR04108, EC 6.2.1.1
   acetyl adenylate + CoA → acetyl-CoA + AMP + H+  (cytosol)
   Genes: ACSS2
   Evidence: PMID 10843999, 14086739, 238571, 2901103

6. MAR03907, EC 1.1.1.2
   ethanol + NADP+ → acetaldehyde + H+ + NADPH  (cytosol)
   Genes: AKR1A1

7. MAR04137, EC 1.2.4.1, 2.3.1.12, 1.8.1.4, 1.2.1.51
   CoA + NAD+ + pyruvate → acetyl-CoA + CO2 + NADH  (mitochondria)
   Genes: DLD and PDHX and (PDHA1 or PDHA2) and DLAT and PDHB
   Evidence: PMID 11079566, 2643922, 8548923, 2249846 Closed in the default model.

8. MAR04281, EC 1.1.1.27
   H+ + NADH + pyruvate ⇌ L-lactate + NAD+  (peroxisome)
   Genes: LDHB or LDHA or UEVLD or LDHC or LDHAL6A or LDHAL6B
   Evidence: PMID 12042361, 17045662, 7449128, 9927705

9. MAR08357, EC 1.2.1.3
   acetaldehyde + H2O + NAD+ → acetate + 2 H+ + NADH  (mitochondria)
   Genes: ALDH3A2 or ALDH2 or ALDH1B1 or ALDH9A1 or ALDH7A1 Closed in the default model.

10. MAR04099, EC 6.2.1.1
   acetate + ATP + CoA → acetyl-CoA + AMP + PPi  (mitochondria)
   Genes: ACSS3 or ACSS1
   Evidence: PMID 10843999, 11150295, 2884217, 4737256, 5995 Closed in the default model.

11. MAR04360, EC 1.2.1.49
   H2O + methylglyoxal + NADP+ → 2 H+ + NADPH + pyruvate  (cytosol)
   Genes: PTGR3
   Evidence: PMID 20958, 4383524, 4391087, 6014, 7107625, 7107626, 7144586, 7763257, 7993370 Closed in the default model.

12. MAR04388, EC 1.1.1.27
   H+ + NADH + pyruvate → L-lactate + NAD+  (cytosol)
   Genes: LDHB or LDHA or UEVLD or LDHC or LDHAL6A or LDHAL6B
   Evidence: PMID 12042361, 17045662, 7449128, 9927705 Closed in the default model.

13. MAR04363, EC 4.2.1.11
   2-phospho-D-glycerate ⇌ H2O + PEP  (cytosol)
   Genes: ENO1 or ENO3 or ENO2
   Evidence: PMID 3536714, 7357031

14. MAR04358, EC 2.7.1.40
   ADP + H+ + PEP → ATP + pyruvate  (cytosol)
   Genes: PKM or TMEM54 or PKLR or HCN3
   Evidence: PMID 1009117, 7154942 Closed in the default model.

15. MAR04365, EC 5.4.2.11
   2-phospho-D-glycerate ⇌ 3-phospho-D-glycerate  (cytosol)
   Genes: PGAM2 or PGAM1 or BPGM or PGAM4
   Evidence: PMID 2840859, 6322090, 9688259

16. MAR04368, EC 2.7.2.3
   1,3-bisphospho-D-glycerate + ADP ⇌ 3-phospho-D-glycerate + ATP  (cytosol)
   Genes: CRISP3 or PGK1 or MIA3 or PGK2
   Evidence: PMID 367367, 4203909

17. MAR04370, EC 3.6.1.7
   1,3-bisphospho-D-glycerate + H2O → 3-phospho-D-glycerate + H+ + Pi  (cytosol)
   Genes: ACYP1 or ACYP2

18. MAR04371, EC 5.4.2.1, 5.4.2.4
   1,3-bisphospho-D-glycerate → 2,3-bisphospho-D-glycerate + H+  (cytosol)
   Genes: PGAM2 or PGAM1 or BPGM or PGAM4

19. MAR04372, EC 3.1.3.13
   2,3-bisphospho-D-glycerate + H2O → 3-phospho-D-glycerate + Pi  (cytosol)
   Genes: BPGM Closed in the default model.

20. MAR04373, EC 1.2.1.12
   1,3-bisphospho-D-glycerate + H+ + NADH ⇌ GAP + NAD+ + Pi  (cytosol)
   Genes: GAPDHS or GAPDH
   Evidence: PMID 12027953, 14993695, 3370218, 7144574

21. MAR04375, EC 4.1.2.13
   DHAP + GAP ⇌ fructose-1,6-bisphosphate  (cytosol)
   Genes: ALDOC or ALDOB or ALDOA or LOC112694756
   Evidence: PMID 10641038, 10797566, 12417303, 12676688, 1392515, 2752067

22. MAR04377, EC 3.1.3.11
   fructose-1,6-bisphosphate + H2O → fructose-6-phosphate + Pi  (cytosol)
   Genes: FBP2 or FBP1
   Evidence: PMID 15295071, 214743, 3032541 Closed in the default model.

23. MAR04379, EC 2.7.1.11
   ATP + fructose-6-phosphate → ADP + fructose-1,6-bisphosphate + H+  (cytosol)
   Genes: PFKP or PFKL or PFKM
   Evidence: PMID 12049998, 5667967 Closed in the default model.

24. MAR04301, EC 2.7.1.11
   fructose-6-phosphate + UTP → fructose-1,6-bisphosphate + H+ + UDP  (cytosol)
   Genes: PFKP or PFKL or PFKM or CFAP410
   Evidence: PMID 11945275, 4276999 Closed in the default model.

25. MAR04381, EC 5.3.1.9
   fructose-6-phosphate ⇌ glucose-6-phosphate  (cytosol)
   Genes: GPI
   Evidence: PMID 2272676, 2843500

26. MAR04396, EC 5.4.2.2, 5.4.2.5, 5.4.2.6, 5.2.2.2
   glucose-1-phosphate ⇌ glucose-6-phosphate  (cytosol)
   Genes: PGM1 or PGM5 or PGM2
   Evidence: PMID 600270

27. MAR07748, EC 5.3.1.9
   beta-D-glucose-6-phosphate ⇌ glucose-6-phosphate  (cytosol)
   Genes: GPI

28. MAR07749, EC 5.3.1.9
   beta-D-glucose-6-phosphate ⇌ fructose-6-phosphate  (cytosol)
   Genes: GPI

29. MAR04391, EC 5.3.1.1
   DHAP ⇌ GAP  (cytosol)
   Genes: TPI1
   Evidence: PMID 1168838, 15262334, 15522269, 1959537, 2339591

30. MAR04521, EC 3.1.3.9
   glucose-6-phosphate + H2O → glucose + Pi  (endoplasmic reticulum)
   Genes: G6PC1 or G6PC3 or G6PC2
   Evidence: PMID 12101013, 12485600, 1662952, 6291517, 6321405, 6935637 Closed in the default model.

31. MAR06410, EC 1.2.4.1
   H+ + lipoamide + pyruvate → CO2 + S-acetyldihydrolipoamide  (mitochondria)
   Genes: (PDHA1 and PDHB) or (PDHA2 and PDHB)
   Evidence: PMID 18032470, 2323578, 2748588

32. MAR06412, EC 2.3.1.12
   CoA + S-acetyldihydrolipoamide → acetyl-CoA + dihydrolipoamide  (mitochondria)
   Genes: (DLD and PDHA1 and DLAT and PDHB) or (DLD and DLAT and PDHA2 and PDHB)
   Evidence: PMID 12108679, 14741190

33. MAR07745, EC 5.1.3.3
   beta-D-glucose ⇌ glucose  (cytosol)
   Genes: GALM

34. MAR04394, EC 2.7.1.1, 2.7.1.2, 2.7.1.147
   ATP + glucose → ADP + glucose-6-phosphate + H+  (cytosol)
   Genes: GCK or HKDC1 or HK1 or ADPGK or HK2 or HK3
   Evidence: PMID 16906315, 7061426, 7150652, 8717435 Closed in the default model.

35. MAR07746, EC 2.7.1.1, 2.7.1.2
   ATP + beta-D-glucose → ADP + beta-D-glucose-6-phosphate + H+  (cytosol)
   Genes: GCK or HKDC1 or HK1 or HK2 or HK3 Closed in the default model.

36. MAR07747, EC 2.7.1.147
   ADP + beta-D-glucose → AMP + beta-D-glucose-6-phosphate + H+  (cytosol)
   Genes: ADPGK

37. MAR08360, EC 1.11.1.6
   ethanol + H2O2 → acetaldehyde + 2 H2O  (peroxisome)
   Genes: CAT

38. MAR08757
   ethanol + H+ + NADPH + O2 → acetaldehyde + 2 H2O + NADP+  (cytosol)
   Genes: CYP2E1 Closed in the default model.

39. Glycerol-3-Phosphate Dehydrogenase (FAD), Mitochondrial, EC 1.1.99.5
   FAD [mitochondria] + sn-glycerol-3-phosphate [cytosol] → DHAP [cytosol] + FADH2 [mitochondria]
   Genes: GPD2
   Evidence: PMID 11385633, 8549872 Closed in the default model.

40. MAR04355, EC 4.1.2.13
   DHAP + erythrose-4-phosphate → sedoheptulose-1,7-bisphosphate  (cytosol)
   Genes: ALDOC or ALDOB or ALDOA or LOC112694756
   Evidence: PMID 10214945, 2198022, 4052378, 4084320, 6952783

Genes: ADHFE1, ADH6, PTGR3, ADH1A, ADH7, ADH1B, ADH5, ADH4, ADH1C, AKR1A1, ACSS2, ACSS3, ACSS1, DLD, PDHX, PDHA1, PDHA2, DLAT, PDHB, LDHB, LDHA, UEVLD, LDHC, LDHAL6A, LDHAL6B, ALDH3B1, ALDH3A1, ALDH3B2, ALDH1A3, ALDH3A2, ALDH2, ALDH1B1, ALDH9A1, ALDH7A1, PFKP, PFKL, PFKM, CFAP410, ALDOC, ALDOB, ALDOA, LOC112694756, PKM, TMEM54, PKLR, HCN3, ENO1, ENO3, ENO2, PGAM2, PGAM1, BPGM, PGAM4, CRISP3, PGK1, MIA3, PGK2, ACYP1, ACYP2, GAPDHS, GAPDH, FBP2, FBP1, GPI, TPI1, GCK, HKDC1, HK1, ADPGK, HK2, HK3, PGM1, PGM5, PGM2, G6PC1, G6PC3, G6PC2, GALM, CAT, CYP2E1, GPD2

Subsystem: Glycolysis / Gluconeogenesis